Organism: Homo sapiens
Category: Metabolic

## Steps
1. NADH + Dihydroxyacetone phosphate + Hydrogen Ion => NAD + Glycerol 3-phosphate; catalysed by Glycerol-3-phosphate dehydrogenase [NAD(+)], cytoplasmic (GPD1)
2. Decanoyl-CoA + Glycerol 3-phosphate => Coenzyme A + LPA(10:0/0:0); catalysed by Glycerol-3-phosphate acyltransferase 1, mitochondrial (GPAM)
3. Anteisopentadecanoyl-CoA + LPA(10:0/0:0) => Coenzyme A + PA(10:0/a-15:0); catalysed by 1-acyl-sn-glycerol-3-phosphate acyltransferase alpha (AGPAT1)
4. Water + PA(10:0/a-15:0) => DG(10:0/a-15:0/0:0) + Phosphate; catalysed by Phosphatidate phosphatase LPIN1 (LPIN1)
5. DG(10:0/a-15:0/0:0) + Isooctadecanoyl-CoA => Coenzyme A + TG(10:0/a-15:0/i-18:0); catalysed by Diacylglycerol O-acyltransferase 1 (DGAT1)

## Linked pathways
Glycolysis via Dihydroxyacetone phosphate

## Proteins
Glycerol-3-phosphate acyltransferase 1, mitochondrial (GPAM, Q9HCL2); Glycerol-3-phosphate dehydrogenase [NAD(+)], cytoplasmic (GPD1, P21695); 1-acyl-sn-glycerol-3-phosphate acyltransferase alpha (AGPAT1, Q99943); Diacylglycerol O-acyltransferase 1 (DGAT1, O75907); Phosphatidate phosphatase LPIN1 (LPIN1, Q14693)

## Metabolites
Anteisopentadecanoyl-CoA; Coenzyme A; DG(10:0/a-15:0/0:0); Decanoyl-CoA; Dihydroxyacetone phosphate; Glycerol 3-phosphate; Hydrogen Ion; Isooctadecanoyl-CoA; LPA(10:0/0:0); NAD; NADH; PA(10:0/a-15:0); Phosphate; TG(10:0/a-15:0/i-18:0); Water

## Summary
A triglyceride (TG, triacylglycerol, TAG, or triacylglyceride) is an ester derived from glycerol and three fatty acids. Triglycerides are the main constituents of body fat in humans and other animals, as well as vegetable fat. They are also present in the blood to enable the bidirectional transference of adipose fat and blood glucose from the liver, and are a major component of human skin oils. (Wikipedia) De novo biosynthesis of triglycerides is also known as the phosphatidic acid pathway, and it is mainly associated with the liver and adipose tissue. All membrane-localized enzymes are coloured dark green in the image. First, dihydroxyacetone phosphate (or glycerone phosphate) from glycolysis is used by the cytosolic enzyme glycerol-3-phosphate dehydrogenase [NAD(+)] to synthesize sn-glycerol 3-phosphate. Second, the mitochondrial outer membrane enzyme glycerol-3-phosphate acyltransferase esterifies an acyl-group to the sn-1 position of sn-glycerol 3-phosphate to form 1-acyl-sn-glycerol 3-phosphate (lysophosphatidic acid or LPA). The next three steps are localized to the endoplasmic reticulum membrane. The enzyme 1-acyl-sn-glycerol-3-phosphate acyltransferase converts LPA into phosphatidic acid (1,2-diacyl-sn-glycerol 3-phosphate) by esterifying an acyl-group to the sn-2 position of the glycerol backbone. Next, magnesium-dependent phosphatidate phosphatase catalyzes the conversion of phosphatidic acid into diacylglycerol. Last, the enzyme diacylglycerol O-acyltransferase synthesizes triacylglycerol from diacylglycerol and a fatty acyl-CoA.

## References
PMID 18238778, PMID 21873652, PMID 16214399, PMID 8944226, PMID 24549054, PMID 7772607, PMID 14702039, PMID 17974005

Pathway: De Novo Triacylglycerol Biosynthesis TG(10:0/a-15:0/i-18:0) (SMP0031974, PW032873)